A KEGG organism pathway
Organism: Psychrobacter urativorans (Prokaryotes > Bacteria > other Gammaproteobacteria > Psychrobacter) (part 1 of 7)
Genes are placed on KEGG's reference pathway by orthology. The organism may not use every step.

[Reaction sequence 1]
Step 1: Acetyl-[acyl-carrier protein] + Malonyl-[acyl-carrier protein] <=> Acetoacetyl-[acp]. Acetyl-[acyl-carrier protein] + Malonyl-[acyl-carrier protein] <=> Acetoacetyl-[acp] + CO2 + Acyl-carrier protein (R04355, EC 2.3.1.179, 2.3.1.41). Catalysed by 3-oxoacyl-[acyl-carrier-protein] synthase I: AOC03_05015; 3-oxoacyl-[acyl-carrier-protein] synthase II: AOC03_05395.
Step 2: Acetoacetyl-[acp] <=> (3R)-3-Hydroxybutanoyl-[acyl-carrier protein]. (3R)-3-Hydroxybutanoyl-[acyl-carrier protein] + NADP+ <=> Acetoacetyl-[acp] + NADPH + H+ (R04533, EC 1.1.1.100). Catalysed by 3-oxoacyl-[acyl-carrier protein] reductase: fabG (AOC03_03670), AOC03_04885, fabG (AOC03_11270), AOC03_12345.
Step 3: (3R)-3-Hydroxybutanoyl-[acyl-carrier protein] <=> But-2-enoyl-[acyl-carrier protein]. (3R)-3-Hydroxybutanoyl-[acyl-carrier protein] <=> But-2-enoyl-[acyl-carrier protein] + H2O (R04428, EC 4.2.1.59). Catalysed by 3-hydroxyacyl-[acyl-carrier-protein] dehydratase: AOC03_10675.
Step 4: But-2-enoyl-[acyl-carrier protein] <=> Butyryl-[acp]. Butyryl-[acp] + NAD+ <=> But-2-enoyl-[acyl-carrier protein] + NADH + H+ (R04429, EC 1.3.1.9). Catalysed by enoyl-[acyl-carrier protein] reductase I: AOC03_00445. Alternatively: Butyryl-[acp] + NADP+ <=> But-2-enoyl-[acyl-carrier protein] + NADPH + H+ (R04430, EC 1.3.1.10). Catalysed by enoyl-[acyl-carrier protein] reductase I: AOC03_00445.
Step 5: Butyryl-[acp] + Malonyl-[acyl-carrier protein] <=> 3-Oxohexanoyl-[acp]. Butyryl-[acp] + Malonyl-[acyl-carrier protein] <=> 3-Oxohexanoyl-[acp] + CO2 + Acyl-carrier protein (R04952, EC 2.3.1.179, 2.3.1.41). Catalysed by 3-oxoacyl-[acyl-carrier-protein] synthase I: AOC03_05015; 3-oxoacyl-[acyl-carrier-protein] synthase II: AOC03_05395.
Step 6: 3-Oxohexanoyl-[acp] <=> (3R)-3-Hydroxyhexanoyl-[acyl-carrier protein]. (3R)-3-Hydroxyhexanoyl-[acyl-carrier protein] + NADP+ <=> 3-Oxohexanoyl-[acp] + NADPH + H+ (R04953, EC 1.1.1.100). Catalysed by 3-oxoacyl-[acyl-carrier protein] reductase: fabG, AOC03_04885, AOC03_12345.
Step 7: (3R)-3-Hydroxyhexanoyl-[acyl-carrier protein] <=> trans-Hex-2-enoyl-[acp]. (3R)-3-Hydroxyhexanoyl-[acyl-carrier protein] <=> trans-Hex-2-enoyl-[acp] + H2O (R04954, EC 4.2.1.59). Catalysed by 3-hydroxyacyl-[acyl-carrier-protein] dehydratase: AOC03_10675.
Step 8: trans-Hex-2-enoyl-[acp] <=> Hexanoyl-[acp]. Hexanoyl-[acp] + NAD+ <=> trans-Hex-2-enoyl-[acp] + NADH + H+ (R04955, EC 1.3.1.9). Catalysed by enoyl-[acyl-carrier protein] reductase I: AOC03_00445. Alternatively: Hexanoyl-[acp] + NADP+ <=> trans-Hex-2-enoyl-[acp] + NADPH + H+ (R04956, EC 1.3.1.10). Catalysed by enoyl-[acyl-carrier protein] reductase I: AOC03_00445.
Step 9: Hexanoyl-[acp] + Malonyl-[acyl-carrier protein] <=> 3-Oxooctanoyl-[acp]. Hexanoyl-[acp] + Malonyl-[acyl-carrier protein] <=> 3-Oxooctanoyl-[acp] + CO2 + Acyl-carrier protein (R04957, EC 2.3.1.179, 2.3.1.41). Catalysed by 3-oxoacyl-[acyl-carrier-protein] synthase I: AOC03_05015; 3-oxoacyl-[acyl-carrier-protein] synthase II: AOC03_05395.
Step 10: 3-Oxooctanoyl-[acp] <=> (3R)-3-Hydroxyoctanoyl-[acyl-carrier protein]. (3R)-3-Hydroxyoctanoyl-[acyl-carrier protein] + NADP+ <=> 3-Oxooctanoyl-[acp] + NADPH + H+ (R04536, EC 1.1.1.100). Catalysed by 3-oxoacyl-[acyl-carrier protein] reductase: fabG, AOC03_04885, AOC03_12345.
Step 11: (3R)-3-Hydroxyoctanoyl-[acyl-carrier protein] <=> trans-Oct-2-enoyl-[acp]. (3R)-3-Hydroxyoctanoyl-[acyl-carrier protein] <=> trans-Oct-2-enoyl-[acp] + H2O (R04537, EC 4.2.1.59). Catalysed by 3-hydroxyacyl-[acyl-carrier-protein] dehydratase: AOC03_10675.
Step 12: trans-Oct-2-enoyl-[acp] <=> Octanoyl-[acp]. Octanoyl-[acp] + NAD+ <=> trans-Oct-2-enoyl-[acp] + NADH + H+ (R04958, EC 1.3.1.9). Catalysed by enoyl-[acyl-carrier protein] reductase I: AOC03_00445. Alternatively: Octanoyl-[acp] + NADP+ <=> trans-Oct-2-enoyl-[acp] + NADPH + H+ (R04959, EC 1.3.1.10). Catalysed by enoyl-[acyl-carrier protein] reductase I: AOC03_00445.
Step 13: Octanoyl-[acp] + Malonyl-[acyl-carrier protein] <=> 3-Oxodecanoyl-[acp]. Octanoyl-[acp] + Malonyl-[acyl-carrier protein] <=> 3-Oxodecanoyl-[acp] + CO2 + Acyl-carrier protein (R04960, EC 2.3.1.179, 2.3.1.41). Catalysed by 3-oxoacyl-[acyl-carrier-protein] synthase I: AOC03_05015; 3-oxoacyl-[acyl-carrier-protein] synthase II: AOC03_05395.
Step 14: 3-Oxodecanoyl-[acp] <=> (3R)-3-Hydroxydecanoyl-[acyl-carrier protein]. (3R)-3-Hydroxydecanoyl-[acyl-carrier protein] + NADP+ <=> 3-Oxodecanoyl-[acp] + NADPH (R04534, EC 1.1.1.100). Catalysed by 3-oxoacyl-[acyl-carrier protein] reductase: fabG, AOC03_04885, AOC03_12345.
Step 15: (3R)-3-Hydroxydecanoyl-[acyl-carrier protein] <=> trans-Dec-2-enoyl-[acp]. (3R)-3-Hydroxydecanoyl-[acyl-carrier protein] <=> trans-Dec-2-enoyl-[acp] + H2O (R04535, EC 4.2.1.59). Catalysed by 3-hydroxyacyl-[acyl-carrier-protein] dehydratase: AOC03_10675.
Step 16: trans-Dec-2-enoyl-[acp] <=> Decanoyl-[acp]. Decanoyl-[acp] + NAD+ <=> trans-Dec-2-enoyl-[acp] + NADH + H+ (R04961, EC 1.3.1.9). Catalysed by enoyl-[acyl-carrier protein] reductase I: AOC03_00445. Alternatively: Decanoyl-[acp] + NADP+ <=> trans-Dec-2-enoyl-[acp] + NADPH + H+ (R04962, EC 1.3.1.10). Catalysed by enoyl-[acyl-carrier protein] reductase I: AOC03_00445.
Step 17: Decanoyl-[acp] + Malonyl-[acyl-carrier protein] <=> 3-Oxododecanoyl-[acp]. Decanoyl-[acp] + Malonyl-[acyl-carrier protein] <=> 3-Oxododecanoyl-[acp] + CO2 + Acyl-carrier protein (R04963, EC 2.3.1.179, 2.3.1.41). Catalysed by 3-oxoacyl-[acyl-carrier-protein] synthase I: AOC03_05015; 3-oxoacyl-[acyl-carrier-protein] synthase II: AOC03_05395.
Step 18: 3-Oxododecanoyl-[acp] <=> (3R)-3-Hydroxydodecanoyl-[acyl-carrier protein]. (3R)-3-Hydroxydodecanoyl-[acyl-carrier protein] + NADP+ <=> 3-Oxododecanoyl-[acp] + NADPH + H+ (R04964, EC 1.1.1.100). Catalysed by 3-oxoacyl-[acyl-carrier protein] reductase: fabG, AOC03_04885, AOC03_12345.
Step 19: (3R)-3-Hydroxydodecanoyl-[acyl-carrier protein] <=> trans-Dodec-2-enoyl-[acp]. (3R)-3-Hydroxydodecanoyl-[acyl-carrier protein] <=> trans-Dodec-2-enoyl-[acp] + H2O (R04965, EC 4.2.1.59). Catalysed by 3-hydroxyacyl-[acyl-carrier-protein] dehydratase: AOC03_10675.
Step 20: trans-Dodec-2-enoyl-[acp] <=> Dodecanoyl-[acyl-carrier protein]. Dodecanoyl-[acyl-carrier protein] + NAD+ <=> trans-Dodec-2-enoyl-[acp] + NADH + H+ (R04724, EC 1.3.1.9). Catalysed by enoyl-[acyl-carrier protein] reductase I: AOC03_00445. Alternatively: Dodecanoyl-[acyl-carrier protein] + NADP+ <=> trans-Dodec-2-enoyl-[acp] + NADPH + H+ (R04725, EC 1.3.1.10). Catalysed by enoyl-[acyl-carrier protein] reductase I: AOC03_00445.
Step 21: Dodecanoyl-[acyl-carrier protein] + Malonyl-[acyl-carrier protein] <=> 3-Oxotetradecanoyl-[acp]. Dodecanoyl-[acyl-carrier protein] + Malonyl-[acyl-carrier protein] <=> 3-Oxotetradecanoyl-[acp] + CO2 + Acyl-carrier protein (R04726, EC 2.3.1.179, 2.3.1.41). Catalysed by 3-oxoacyl-[acyl-carrier-protein] synthase I: AOC03_05015; 3-oxoacyl-[acyl-carrier-protein] synthase II: AOC03_05395.
Step 22: 3-Oxotetradecanoyl-[acp] <=> (3R)-3-Hydroxytetradecanoyl-[acyl-carrier protein]. (3R)-3-Hydroxytetradecanoyl-[acyl-carrier protein] + NADP+ <=> 3-Oxotetradecanoyl-[acp] + NADPH + H+ (R04566, EC 1.1.1.100). Catalysed by 3-oxoacyl-[acyl-carrier protein] reductase: fabG, AOC03_04885, AOC03_12345.
Step 23: (3R)-3-Hydroxytetradecanoyl-[acyl-carrier protein] <=> trans-Tetradec-2-enoyl-[acp]. (3R)-3-Hydroxytetradecanoyl-[acyl-carrier protein] <=> trans-Tetradec-2-enoyl-[acp] + H2O (R04568, EC 4.2.1.59). Catalysed by 3-hydroxyacyl-[acyl-carrier-protein] dehydratase: AOC03_10675.
Step 24: trans-Tetradec-2-enoyl-[acp] <=> Tetradecanoyl-[acp]. Tetradecanoyl-[acp] + NAD+ <=> trans-Tetradec-2-enoyl-[acp] + NADH + H+ (R04966, EC 1.3.1.9). Catalysed by enoyl-[acyl-carrier protein] reductase I: AOC03_00445. Alternatively: Tetradecanoyl-[acp] + NADP+ <=> trans-Tetradec-2-enoyl-[acp] + NADPH + H+ (R04967, EC 1.3.1.10). Catalysed by enoyl-[acyl-carrier protein] reductase I: AOC03_00445.
Step 25: Tetradecanoyl-[acp] + Malonyl-[acyl-carrier protein] <=> 3-Oxohexadecanoyl-[acp]. Tetradecanoyl-[acp] + Malonyl-[acyl-carrier protein] <=> 3-Oxohexadecanoyl-[acp] + CO2 + Acyl-carrier protein (R04968, EC 2.3.1.179, 2.3.1.41). Catalysed by 3-oxoacyl-[acyl-carrier-protein] synthase I: AOC03_05015; 3-oxoacyl-[acyl-carrier-protein] synthase II: AOC03_05395.
Step 26: 3-Oxohexadecanoyl-[acp] <=> (3R)-3-Hydroxypalmitoyl-[acyl-carrier protein]. (3R)-3-Hydroxypalmitoyl-[acyl-carrier protein] + NADP+ <=> 3-Oxohexadecanoyl-[acp] + NADPH + H+ (R04543, EC 1.1.1.100). Catalysed by 3-oxoacyl-[acyl-carrier protein] reductase: fabG, AOC03_04885, AOC03_12345.
Step 27: (3R)-3-Hydroxypalmitoyl-[acyl-carrier protein] <=> trans-Hexadec-2-enoyl-[acp]. (3R)-3-Hydroxypalmitoyl-[acyl-carrier protein] <=> trans-Hexadec-2-enoyl-[acp] + H2O (R04544, EC 4.2.1.59). Catalysed by 3-hydroxyacyl-[acyl-carrier-protein] dehydratase: AOC03_10675.
Step 28: trans-Hexadec-2-enoyl-[acp] <=> Hexadecanoyl-[acp]. Hexadecanoyl-[acp] + NAD+ <=> trans-Hexadec-2-enoyl-[acp] + NADH + H+ (R04969, EC 1.3.1.9). Catalysed by enoyl-[acyl-carrier protein] reductase I: AOC03_00445. Alternatively: Hexadecanoyl-[acp] + NADP+ <=> trans-Hexadec-2-enoyl-[acp] + NADPH + H+ (R04970, EC 1.3.1.10). Catalysed by enoyl-[acyl-carrier protein] reductase I: AOC03_00445.

[Reaction sequence 2 (genes listed for only part of it)]
Step 1: Palmitoyl-CoA <=> trans-Hexadec-2-enoyl-CoA. Palmitoyl-CoA + FAD <=> trans-Hexadec-2-enoyl-CoA + FADH2 (R01279, EC 1.3.99.-). Catalysed by acyl-CoA dehydrogenase: AOC03_04690.
Step 2: trans-Hexadec-2-enoyl-CoA <=> (S)-3-Hydroxyhexadecanoyl-CoA. (S)-3-Hydroxyhexadecanoyl-CoA <=> trans-Hexadec-2-enoyl-CoA + H2O (R04738, EC 4.2.1.17). Catalysed by 3-hydroxyacyl-CoA dehydrogenase / enoyl-CoA hydratase / 3-hydroxybutyryl-CoA epimerase / enoyl-CoA isomerase: fadB (AOC03_05160).
Step 3: (S)-3-Hydroxyhexadecanoyl-CoA <=> 3-Oxopalmitoyl-CoA. (S)-3-Hydroxyhexadecanoyl-CoA + NAD+ <=> 3-Oxopalmitoyl-CoA + NADH + H+ (R04737, EC 1.1.1.35). Catalysed by 3-hydroxyacyl-CoA dehydrogenase / enoyl-CoA hydratase / 3-hydroxybutyryl-CoA epimerase / enoyl-CoA isomerase: fadB.
Step 4: 3-Oxopalmitoyl-CoA <=> Tetradecanoyl-CoA + Acetyl-CoA. Tetradecanoyl-CoA + Acetyl-CoA <=> CoA + 3-Oxopalmitoyl-CoA (R03991, EC 2.3.1.16). Catalysed by acetyl-CoA acyltransferase: fadA (AOC03_05155).
Step 5: Tetradecanoyl-CoA <=> trans-Tetradec-2-enoyl-CoA. Tetradecanoyl-CoA + FAD <=> trans-Tetradec-2-enoyl-CoA + FADH2 (R03990, EC 1.3.99.-). Catalysed by acyl-CoA dehydrogenase: AOC03_04690.
Step 6: trans-Tetradec-2-enoyl-CoA <=> (S)-3-Hydroxytetradecanoyl-CoA. (S)-3-Hydroxytetradecanoyl-CoA <=> trans-Tetradec-2-enoyl-CoA + H2O (R04740, EC 4.2.1.17). Catalysed by 3-hydroxyacyl-CoA dehydrogenase / enoyl-CoA hydratase / 3-hydroxybutyryl-CoA epimerase / enoyl-CoA isomerase: fadB.
Step 7: (S)-3-Hydroxytetradecanoyl-CoA <=> 3-Oxotetradecanoyl-CoA. (S)-3-Hydroxytetradecanoyl-CoA + NAD+ <=> 3-Oxotetradecanoyl-CoA + NADH (R04739, EC 1.1.1.35). Catalysed by 3-hydroxyacyl-CoA dehydrogenase / enoyl-CoA hydratase / 3-hydroxybutyryl-CoA epimerase / enoyl-CoA isomerase: fadB.
Step 8: 3-Oxotetradecanoyl-CoA <=> Lauroyl-CoA + Acetyl-CoA. Lauroyl-CoA + Acetyl-CoA <=> CoA + 3-Oxotetradecanoyl-CoA (R03858, EC 2.3.1.16). Catalysed by acetyl-CoA acyltransferase: fadA.
Step 9: Lauroyl-CoA <=> 2-trans-Dodecenoyl-CoA. Lauroyl-CoA + FAD <=> 2-trans-Dodecenoyl-CoA + FADH2 (R03857, EC 1.3.99.-). Catalysed by acyl-CoA dehydrogenase: AOC03_04690.
Step 10: 2-trans-Dodecenoyl-CoA <=> (S)-3-Hydroxydodecanoyl-CoA. (S)-3-Hydroxydodecanoyl-CoA <=> 2-trans-Dodecenoyl-CoA + H2O (R04170, EC 4.2.1.17). Catalysed by 3-hydroxyacyl-CoA dehydrogenase / enoyl-CoA hydratase / 3-hydroxybutyryl-CoA epimerase / enoyl-CoA isomerase: fadB.
Step 11: (S)-3-Hydroxydodecanoyl-CoA <=> 3-Oxododecanoyl-CoA. (S)-3-Hydroxydodecanoyl-CoA + NAD+ <=> 3-Oxododecanoyl-CoA + NADH + H+ (R04741, EC 1.1.1.35). Catalysed by 3-hydroxyacyl-CoA dehydrogenase / enoyl-CoA hydratase / 3-hydroxybutyryl-CoA epimerase / enoyl-CoA isomerase: fadB.
Step 12: 3-Oxododecanoyl-CoA <=> Decanoyl-CoA + Acetyl-CoA. Decanoyl-CoA + Acetyl-CoA <=> CoA + 3-Oxododecanoyl-CoA (R04742, EC 2.3.1.16). Catalysed by acetyl-CoA acyltransferase: fadA.
Step 13: Decanoyl-CoA <=> trans-Dec-2-enoyl-CoA. Decanoyl-CoA + FAD <=> trans-Dec-2-enoyl-CoA + FADH2 (R04754, EC 1.3.99.-). Catalysed by acyl-CoA dehydrogenase: AOC03_04690.
Step 14: trans-Dec-2-enoyl-CoA <=> (S)-Hydroxydecanoyl-CoA. (S)-Hydroxydecanoyl-CoA <=> trans-Dec-2-enoyl-CoA + H2O (R04744, EC 4.2.1.17). Catalysed by 3-hydroxyacyl-CoA dehydrogenase / enoyl-CoA hydratase / 3-hydroxybutyryl-CoA epimerase / enoyl-CoA isomerase: fadB.
Step 15: (S)-Hydroxydecanoyl-CoA <=> 3-Oxodecanoyl-CoA. Reaction R04743. No gene is listed for this step.
Step 16: 3-Oxodecanoyl-CoA <=> Octanoyl-CoA + Acetyl-CoA. Octanoyl-CoA + Acetyl-CoA <=> CoA + 3-Oxodecanoyl-CoA (R03778, EC 2.3.1.16). Catalysed by acetyl-CoA acyltransferase: fadA.
Step 17: Octanoyl-CoA <=> trans-Oct-2-enoyl-CoA. Octanoyl-CoA + FAD <=> trans-Oct-2-enoyl-CoA + FADH2 (R03777, EC 1.3.99.-). Catalysed by acyl-CoA dehydrogenase: AOC03_04690.
Step 18: trans-Oct-2-enoyl-CoA <=> (S)-3-Hydroxyoctanoyl-CoA. (S)-3-Hydroxyoctanoyl-CoA <=> trans-Oct-2-enoyl-CoA + H2O (R04746, EC 4.2.1.17). Catalysed by 3-hydroxyacyl-CoA dehydrogenase / enoyl-CoA hydratase / 3-hydroxybutyryl-CoA epimerase / enoyl-CoA isomerase: fadB.
Step 19: (S)-3-Hydroxyoctanoyl-CoA <=> 3-Oxooctanoyl-CoA. (S)-3-Hydroxyoctanoyl-CoA + NAD+ <=> 3-Oxooctanoyl-CoA + NADH + H+ (R04745, EC 1.1.1.35). Catalysed by 3-hydroxyacyl-CoA dehydrogenase / enoyl-CoA hydratase / 3-hydroxybutyryl-CoA epimerase / enoyl-CoA isomerase: fadB.
Step 20: 3-Oxooctanoyl-CoA <=> Hexanoyl-CoA + Acetyl-CoA. Hexanoyl-CoA + Acetyl-CoA <=> CoA + 3-Oxooctanoyl-CoA (R04747, EC 2.3.1.16). Catalysed by acetyl-CoA acyltransferase: fadA.
Step 21: Hexanoyl-CoA <=> trans-Hex-2-enoyl-CoA. Hexanoyl-CoA + FAD <=> trans-Hex-2-enoyl-CoA + FADH2 (R04751, EC 1.3.99.-). Catalysed by acyl-CoA dehydrogenase: AOC03_04690.
Step 22: trans-Hex-2-enoyl-CoA <=> (S)-Hydroxyhexanoyl-CoA. (S)-Hydroxyhexanoyl-CoA <=> trans-Hex-2-enoyl-CoA + H2O (R04749, EC 4.2.1.17). Catalysed by 3-hydroxyacyl-CoA dehydrogenase / enoyl-CoA hydratase / 3-hydroxybutyryl-CoA epimerase / enoyl-CoA isomerase: fadB.
Step 23: (S)-Hydroxyhexanoyl-CoA <=> 3-Oxohexanoyl-CoA. (S)-Hydroxyhexanoyl-CoA + NAD+ <=> 3-Oxohexanoyl-CoA + NADH + H+ (R04748, EC 1.1.1.35). Catalysed by 3-hydroxyacyl-CoA dehydrogenase / enoyl-CoA hydratase / 3-hydroxybutyryl-CoA epimerase / enoyl-CoA isomerase: fadB.
Step 24: 3-Oxohexanoyl-CoA <=> Butanoyl-CoA + Acetyl-CoA. Acetyl-CoA + Butanoyl-CoA <=> CoA + 3-Oxohexanoyl-CoA (R01177, EC 2.3.1.16, 2.3.1.9). Catalysed by acetyl-CoA C-acetyltransferase: AOC03_07860, AOC03_11265; acetyl-CoA acyltransferase: fadA.
Step 25: Butanoyl-CoA <=> Crotonoyl-CoA. Butanoyl-CoA + FAD <=> FADH2 + Crotonoyl-CoA (R01175, EC 1.3.99.-). Catalysed by acyl-CoA dehydrogenase: AOC03_04690.
Step 26: Crotonoyl-CoA <=> (S)-3-Hydroxybutanoyl-CoA. (S)-3-Hydroxybutanoyl-CoA <=> Crotonoyl-CoA + H2O (R03026, EC 4.2.1.17). Catalysed by 3-hydroxyacyl-CoA dehydrogenase / enoyl-CoA hydratase / 3-hydroxybutyryl-CoA epimerase / enoyl-CoA isomerase: fadB.
Step 27: (S)-3-Hydroxybutanoyl-CoA <=> Acetoacetyl-CoA. (S)-3-Hydroxybutanoyl-CoA + NAD+ <=> Acetoacetyl-CoA + NADH + H+ (R01975, EC 1.1.1.35). Catalysed by 3-hydroxyacyl-CoA dehydrogenase / enoyl-CoA hydratase / 3-hydroxybutyryl-CoA epimerase / enoyl-CoA isomerase: fadB.
Step 28: Acetoacetyl-CoA <=> Acetyl-CoA. 2 Acetyl-CoA <=> CoA + Acetoacetyl-CoA (R00238, EC 2.3.1.16, 2.3.1.9). Catalysed by acetyl-CoA C-acetyltransferase: AOC03_07860, AOC03_11265; acetyl-CoA acyltransferase: fadA.

[Reaction sequence 3]
Step 1: Acetyl-CoA + Oxaloacetate <=> Citrate. Citrate + CoA <=> Acetyl-CoA + H2O + Oxaloacetate (R00351, EC 2.3.3.1, 2.3.3.5). Catalysed by citrate synthase: gltA (AOC03_06940); 2-methylcitrate synthase: AOC03_01155.
Step 2: Citrate <=> Isocitrate. Citrate <=> cis-Aconitate + H2O (R01325, EC 4.2.1.3). Catalysed by aconitate hydratase 2 / 2-methylisocitrate dehydratase: AOC03_10215; aconitate hydratase A / 2-methylisocitrate dehydratase: acnA (AOC03_05895). Then: Isocitrate <=> cis-Aconitate + H2O (R01900, EC 4.2.1.3). Catalysed by aconitate hydratase 2 / 2-methylisocitrate dehydratase: AOC03_10215; aconitate hydratase A / 2-methylisocitrate dehydratase: acnA. Alternatively: Citrate <=> Isocitrate (R01324, EC 4.2.1.3). Catalysed by aconitate hydratase 2 / 2-methylisocitrate dehydratase: AOC03_10215; aconitate hydratase A / 2-methylisocitrate dehydratase: acnA.
Step 3: Isocitrate <=> 2-Oxoglutarate. Isocitrate + NADP+ <=> Oxalosuccinate + NADPH + H+ (R01899, EC 1.1.1.42). Catalysed by isocitrate dehydrogenase: AOC03_08040, AOC03_08045. Then: Oxalosuccinate <=> 2-Oxoglutarate + CO2 (R00268, EC 1.1.1.42). Catalysed by isocitrate dehydrogenase: AOC03_08040, AOC03_08045. Alternatively: Isocitrate + NADP+ <=> 2-Oxoglutarate + CO2 + NADPH + H+ (R00267, EC 1.1.1.42). Catalysed by isocitrate dehydrogenase: AOC03_08040, AOC03_08045.
Step 4: 2-Oxoglutarate + Enzyme N6-(lipoyl)lysine => [Dihydrolipoyllysine-residue succinyltransferase] S-succinyldihydrolipoyllysine. 2-Oxoglutarate + Thiamin diphosphate <=> 3-Carboxy-1-hydroxypropyl-ThPP + CO2 (R00621, EC 1.2.4.2). Catalysed by 2-oxoglutarate dehydrogenase E1 component: AOC03_06965. Then: 3-Carboxy-1-hydroxypropyl-ThPP + Enzyme N6-(lipoyl)lysine <=> [Dihydrolipoyllysine-residue succinyltransferase] S-succinyldihydrolipoyllysine + Thiamin diphosphate (R03316, EC 1.2.4.2). Catalysed by 2-oxoglutarate dehydrogenase E1 component: AOC03_06965. Alternatively: 2-Oxoglutarate + Enzyme N6-(lipoyl)lysine <=> [Dihydrolipoyllysine-residue succinyltransferase] S-succinyldihydrolipoyllysine + CO2 (R01700, EC 1.2.4.2). Catalysed by 2-oxoglutarate dehydrogenase E1 component: AOC03_06965.
Step 5: [Dihydrolipoyllysine-residue succinyltransferase] S-succinyldihydrolipoyllysine => Succinyl-CoA + Enzyme N6-(dihydrolipoyl)lysine. Succinyl-CoA + Enzyme N6-(dihydrolipoyl)lysine <=> CoA + [Dihydrolipoyllysine-residue succinyltransferase] S-succinyldihydrolipoyllysine (R02570, EC 2.3.1.61). Catalysed by 2-oxoglutarate dehydrogenase E2 component (dihydrolipoamide succinyltransferase): AOC03_06970.
Step 6: Enzyme N6-(dihydrolipoyl)lysine <=> Enzyme N6-(lipoyl)lysine. Enzyme N6-(dihydrolipoyl)lysine + NAD+ <=> Enzyme N6-(lipoyl)lysine + NADH + H+ (R07618, EC 1.8.1.4). Catalysed by dihydrolipoyl dehydrogenase: AOC03_06975, AOC03_10330.
Step 7: Succinyl-CoA <=> Succinate. ATP + Succinate + CoA <=> ADP + Orthophosphate + Succinyl-CoA (R00405, EC 6.2.1.5). Catalysed by succinyl-CoA synthetase alpha subunit: AOC03_06985; succinyl-CoA synthetase beta subunit: sucC (AOC03_06980). Alternatively: Succinyl-CoA + Acetate <=> Acetyl-CoA + Succinate (R10343, EC 2.8.3.18). Catalysed by succinyl-CoA:acetate CoA-transferase: AOC03_07445.
Step 8: Succinate <=> Fumarate. Quinone + Succinate <=> Hydroquinone + Fumarate (R02164, EC 1.3.5.1). Catalysed by succinate dehydrogenase flavoprotein subunit: AOC03_06955; succinate dehydrogenase iron-sulfur subunit: sdhB (AOC03_06960); succinate dehydrogenase cytochrome b subunit: AOC03_06945; succinate dehydrogenase membrane anchor subunit: AOC03_06950.
Step 9: Fumarate <=> (S)-Malate. (S)-Malate <=> Fumarate + H2O (R01082, EC 4.2.1.2). Catalysed by fumarate hydratase, class II: AOC03_09560.
Step 10: (S)-Malate <=> Oxaloacetate. (S)-Malate + NAD+ <=> Oxaloacetate + NADH + H+ (R00342, EC 1.1.1.37). Catalysed by malate dehydrogenase: AOC03_04310.

[Reaction sequence 4]
Step 1: Pyruvate <=> (S)-2-Acetolactate. (S)-2-Acetolactate + CO2 <=> 2 Pyruvate (R00226, EC 2.2.1.6). Catalysed by acetolactate synthase I/II/III large subunit: AOC03_03640; acetolactate synthase I/III small subunit: AOC03_03635.
Step 2: (S)-2-Acetolactate <=> 3-Hydroxy-3-methyl-2-oxobutanoic acid (R05071, EC 1.1.1.86). Catalysed by ketol-acid reductoisomerase: AOC03_03630.
Step 3: 3-Hydroxy-3-methyl-2-oxobutanoic acid => (R)-2,3-Dihydroxy-3-methylbutanoate. (R)-2,3-Dihydroxy-3-methylbutanoate + NADP+ <=> 3-Hydroxy-3-methyl-2-oxobutanoic acid + NADPH + H+ (R04440, EC 1.1.1.86). Catalysed by ketol-acid reductoisomerase: AOC03_03630.
- Alternative to steps 2-3: (S)-2-Acetolactate => (R)-2,3-Dihydroxy-3-methylbutanoate. (R)-2,3-Dihydroxy-3-methylbutanoate + NADP+ <=> (S)-2-Acetolactate + NADPH + H+ (R04439, EC 1.1.1.86). Catalysed by ketol-acid reductoisomerase: AOC03_03630.
Step 4: (R)-2,3-Dihydroxy-3-methylbutanoate <=> 3-Methyl-2-oxobutanoic acid. (R)-2,3-Dihydroxy-3-methylbutanoate <=> 3-Methyl-2-oxobutanoic acid + H2O (R04441, EC 4.2.1.9). Catalysed by dihydroxy-acid dehydratase: AOC03_02235.
Step 5: 3-Methyl-2-oxobutanoic acid <=> L-Valine. L-Valine + 2-Oxoglutarate <=> 3-Methyl-2-oxobutanoic acid + L-Glutamate (R01214, EC 2.6.1.42). Catalysed by branched-chain amino acid aminotransferase: AOC03_00630.
Step 6: New starting compound: 2-Oxobutanoate <=> (S)-2-Aceto-2-hydroxybutanoate. Pyruvate + 2-Oxobutanoate <=> (S)-2-Aceto-2-hydroxybutanoate + CO2 (R08648, EC 2.2.1.6). Catalysed by acetolactate synthase I/II/III large subunit: AOC03_03640; acetolactate synthase I/III small subunit: AOC03_03635.
Step 7: (S)-2-Aceto-2-hydroxybutanoate <=> (R)-3-Hydroxy-3-methyl-2-oxopentanoate (R05069, EC 1.1.1.86). Catalysed by ketol-acid reductoisomerase: AOC03_03630.
Step 8: (R)-3-Hydroxy-3-methyl-2-oxopentanoate => (R)-2,3-Dihydroxy-3-methylpentanoate. (R)-2,3-Dihydroxy-3-methylpentanoate + NADP+ <=> (R)-3-Hydroxy-3-methyl-2-oxopentanoate + NADPH + H+ (R05068, EC 1.1.1.86). Catalysed by ketol-acid reductoisomerase: AOC03_03630.
Step 9: (R)-2,3-Dihydroxy-3-methylpentanoate <=> (S)-3-Methyl-2-oxopentanoic acid. (R)-2,3-Dihydroxy-3-methylpentanoate <=> (S)-3-Methyl-2-oxopentanoic acid + H2O (R05070, EC 4.2.1.9). Catalysed by dihydroxy-acid dehydratase: AOC03_02235.
Step 10: (S)-3-Methyl-2-oxopentanoic acid <=> L-Isoleucine. L-Isoleucine + 2-Oxoglutarate <=> (S)-3-Methyl-2-oxopentanoic acid + L-Glutamate (R02199, EC 2.6.1.42). Catalysed by branched-chain amino acid aminotransferase: AOC03_00630.

[Reaction sequence 5]
Step 1: 5-Phospho-alpha-D-ribose 1-diphosphate + L-Glutamine <=> 5-Phosphoribosylamine. 5-Phosphoribosylamine + Diphosphate + L-Glutamate <=> L-Glutamine + 5-Phospho-alpha-D-ribose 1-diphosphate + H2O (R01072, EC 2.4.2.14). Catalysed by amidophosphoribosyltransferase: AOC03_02095.
Step 2: 5-Phosphoribosylamine <=> 5'-Phosphoribosylglycinamide. ATP + 5-Phosphoribosylamine + Glycine <=> ADP + Orthophosphate + 5'-Phosphoribosylglycinamide (R04144, EC 6.3.4.13). Catalysed by phosphoribosylamine---glycine ligase: AOC03_01790.
Step 3: 5'-Phosphoribosylglycinamide <=> 5'-Phosphoribosyl-N-formylglycinamide. 10-Formyltetrahydrofolate + 5'-Phosphoribosylglycinamide <=> Tetrahydrofolate + 5'-Phosphoribosyl-N-formylglycinamide (R04325, EC 2.1.2.2). Catalysed by phosphoribosylglycinamide formyltransferase 1: AOC03_09725.
Step 4: 5'-Phosphoribosyl-N-formylglycinamide <=> 2-(Formamido)-N1-(5'-phosphoribosyl)acetamidine. ATP + 5'-Phosphoribosyl-N-formylglycinamide + L-Glutamine + H2O <=> ADP + Orthophosphate + 2-(Formamido)-N1-(5'-phosphoribosyl)acetamidine + L-Glutamate (R04463, EC 6.3.5.3). Catalysed by phosphoribosylformylglycinamidine synthase: AOC03_07470.
Step 5: 2-(Formamido)-N1-(5'-phosphoribosyl)acetamidine <=> Aminoimidazole ribotide. ATP + 2-(Formamido)-N1-(5'-phosphoribosyl)acetamidine <=> ADP + Orthophosphate + Aminoimidazole ribotide (R04208, EC 6.3.3.1). Catalysed by phosphoribosylformylglycinamidine cyclo-ligase: AOC03_09730.
Step 6: Aminoimidazole ribotide <=> 5-Carboxyamino-1-(5-phospho-D-ribosyl)imidazole. ATP + Aminoimidazole ribotide + HCO3- <=> ADP + Orthophosphate + 5-Carboxyamino-1-(5-phospho-D-ribosyl)imidazole (R07404, EC 6.3.4.18). Catalysed by 5-(carboxyamino)imidazole ribonucleotide synthase: AOC03_07975.
Step 7: 5-Carboxyamino-1-(5-phospho-D-ribosyl)imidazole <=> 1-(5-Phospho-D-ribosyl)-5-amino-4-imidazolecarboxylate (R07405, EC 5.4.99.18). Catalysed by 5-(carboxyamino)imidazole ribonucleotide mutase: AOC03_07980.
Step 8: 1-(5-Phospho-D-ribosyl)-5-amino-4-imidazolecarboxylate <=> 1-(5'-Phosphoribosyl)-5-amino-4-(N-succinocarboxamide)-imidazole. ATP + 1-(5-Phospho-D-ribosyl)-5-amino-4-imidazolecarboxylate + L-Aspartate <=> ADP + Orthophosphate + 1-(5'-Phosphoribosyl)-5-amino-4-(N-succinocarboxamide)-imidazole (R04591, EC 6.3.2.6). Catalysed by phosphoribosylaminoimidazole-succinocarboxamide synthase: AOC03_07220.
Step 9: 1-(5'-Phosphoribosyl)-5-amino-4-(N-succinocarboxamide)-imidazole <=> 1-(5'-Phosphoribosyl)-5-amino-4-imidazolecarboxamide. 1-(5'-Phosphoribosyl)-5-amino-4-(N-succinocarboxamide)-imidazole <=> Fumarate + 1-(5'-Phosphoribosyl)-5-amino-4-imidazolecarboxamide (R04559, EC 4.3.2.2). Catalysed by adenylosuccinate lyase: AOC03_00470.
Step 10: 1-(5'-Phosphoribosyl)-5-amino-4-imidazolecarboxamide <=> 1-(5'-Phosphoribosyl)-5-formamido-4-imidazolecarboxamide. 10-Formyltetrahydrofolate + 1-(5'-Phosphoribosyl)-5-amino-4-imidazolecarboxamide <=> Tetrahydrofolate + 1-(5'-Phosphoribosyl)-5-formamido-4-imidazolecarboxamide (R04560, EC 2.1.2.3). Catalysed by phosphoribosylaminoimidazolecarboxamide formyltransferase / IMP cyclohydrolase: purH (AOC03_10945).
Step 11: 1-(5'-Phosphoribosyl)-5-formamido-4-imidazolecarboxamide <=> IMP. IMP + H2O <=> 1-(5'-Phosphoribosyl)-5-formamido-4-imidazolecarboxamide (R01127, EC 3.5.4.10). Catalysed by phosphoribosylaminoimidazolecarboxamide formyltransferase / IMP cyclohydrolase: purH.

[Reaction sequence 6]
Step 1: L-Glutamate <=> L-Glutamyl-tRNA(Glu). tRNA(Glu) + L-Glutamate + ATP <=> L-Glutamyl-tRNA(Glu) + Diphosphate + AMP (R05578, EC 6.1.1.17). Catalysed by glutamyl-tRNA synthetase: AOC03_05865.
Step 2: L-Glutamyl-tRNA(Glu) <=> (S)-4-Amino-5-oxopentanoate. L-Glutamyl-tRNA(Glu) + NADPH + H+ <=> (S)-4-Amino-5-oxopentanoate + tRNA(Glu) + NADP+ (R04109, EC 1.2.1.70). Catalysed by glutamyl-tRNA reductase: AOC03_07370.
Step 3: (S)-4-Amino-5-oxopentanoate <=> 5-Aminolevulinate. 5-Aminolevulinate <=> (S)-4-Amino-5-oxopentanoate (R02272, EC 5.4.3.8). Catalysed by glutamate-1-semialdehyde 2,1-aminomutase: AOC03_07270.
Step 4: 5-Aminolevulinate <=> Porphobilinogen. 2 5-Aminolevulinate <=> Porphobilinogen + 2 H2O (R00036, EC 4.2.1.24). Catalysed by porphobilinogen synthase: AOC03_03345.
Step 5: Porphobilinogen <=> Hydroxymethylbilane. 4 Porphobilinogen + H2O <=> Hydroxymethylbilane + 4 Ammonia (R00084, EC 2.5.1.61). Catalysed by hydroxymethylbilane synthase: AOC03_06900.
Step 6: Hydroxymethylbilane <=> Uroporphyrinogen III. Hydroxymethylbilane <=> Uroporphyrinogen III + H2O (R03165, EC 4.2.1.75). Catalysed by uroporphyrinogen-III synthase: AOC03_06905.
Step 7: Uroporphyrinogen III <=> Coproporphyrinogen III. Uroporphyrinogen III <=> Coproporphyrinogen III + 4 CO2 (R03197, EC 4.1.1.37). Catalysed by uroporphyrinogen decarboxylase: AOC03_10795.
Step 8: Coproporphyrinogen III <=> Protoporphyrinogen IX. Coproporphyrinogen III + Oxygen <=> Protoporphyrinogen IX + 2 CO2 + 2 H2O (R03220, EC 1.3.3.3). Catalysed by coproporphyrinogen III oxidase: AOC03_07660. Alternatively: Coproporphyrinogen III + 2 S-Adenosyl-L-methionine <=> Protoporphyrinogen IX + 2 CO2 + 2 L-Methionine + 2 5'-Deoxyadenosine (R06895, EC 1.3.98.3). Catalysed by oxygen-independent coproporphyrinogen III oxidase: AOC03_06315.

This pathway is Metabolic pathways - Psychrobacter urativorans.
KEGG pathway pur01100
Class: Pathway map
